iCS1224 (CarolinSchulte/Rlv3481-lifestyles): Galactose metabolism
Organism: an organism or community that the file does not name
14 reactions and 18 genes.
The model file names no subsystems; reactions are grouped by the subsystem or pathway that their identifiers have in BiGG, VMH, KEGG or MetaCyc, so a group may be only a fragment of its pathway.

1. stachyose galactohydrolase (rxn02596), EC 3.2.1.22
   H2O + Stachyose → Galactose + Melitose  (cytosol_0)
   Genes: RL_RS30980 or RL_RS31005 or RL_RS34200

2. galactose dehydrogenase (rxn00812), EC 1.1.1.48
   NADP + Galactose ⇌ NADPH + H+ + D-Galactono-1,4-lactone  (cytosol_0)
   Genes: RL_RS08160 or RL_RS04790

3. D-galactono-1,4-lactonase (rxn02174), EC 3.1.1.25
   H2O + D-Galactono-1,4-lactone ⇌ H+ + D-Galactonate  (cytosol_0)
   Genes: RL_RS04775 or RL_RS30660 or RL_RS36795

4. D-Galactonate hydro-lyase (rxn02173), EC 4.2.1.6
   D-Galactonate → H2O + 2-Dehydro-3-deoxy-D-galactonate  (cytosol_0)
   Genes: RL_RS18610

5. 2-keto-3-deoxygalactonate kinase (rxn02429), EC 2.7.1.58
   ATP + 2-Dehydro-3-deoxy-D-galactonate → ADP + H+ + 2-Dehydro-3-deoxy-D-galactonate 6-phosphate  (cytosol_0)
   Genes: RL_RS04785

6. 2-dehydro-3-deoxy-6-phosphogalactonate aldolase (rxn00783), EC 4.1.2.21
   2-Dehydro-3-deoxy-D-galactonate 6-phosphate ⇌ Pyruvate + Glyceraldehyde3-phosphate  (cytosol_0)
   Genes: RL_RS04780

7. Raffinose galactohydrolase (rxn00818), EC 3.2.1.22
   H2O + Melitose → Sucrose + Galactose  (cytosol_0)
   Genes: RL_RS30980 or RL_RS31005 or RL_RS34200

8. sucrose hydrolase (rxn00575), EC 3.2.1.10
   H2O + Sucrose → D-Glucose + D-Fructose  (cytosol_0)
   Genes: RL_RS18240 or RL_RS03920

9. Raffinose fructohydrolase (rxn01737), EC 3.2.1.26
   H2O + Melitose → D-Fructose + Melibiose  (cytosol_0)
   Genes: RL_RS35695

10. melibiose galactohydrolase (rxn00817), EC 3.2.1.22
   H2O + Melibiose → D-Glucose + Galactose  (cytosol_0)
   Genes: RL_RS30980 or RL_RS31005 or RL_RS34200

11. UDPglucose 4-epimerase (rxn00214), EC 5.1.3.2
   UDP-glucose ⇌ UDP-galactose  (cytosol_0)
   Genes: RL_RS23980
   Note: Gene required for growth on minimal media with succinate

12. Galactitol:NAD+ 2-oxidoreductase (rxn02095), EC 1.1.1.16
   NAD + Dulcose ⇌ NADH + H+ + D-Tagatose  (cytosol_0)
   Genes: RL_RS03400
   Note: ModelSEED reconstruction

13. D-tagatose 6-phosphotransferase (rxn02094), EC 2.7.1.101
   ATP + D-Tagatose → ADP + H+ + D-Tagatose 6-phosphate  (cytosol_0)
   Genes: RL_RS03385

14. D-galactosamine-6-phosphate deaminase (rxn11877), EC 5.3.1.-
   H2O + D-Galactosamine 6-phosphate → NH3 + D-Tagatose 6-phosphate  (cytosol_0)
   Genes: RL_RS19655